Aminosugar metabolism in Lactobacillus brevis DSM 20054
Subsystem of AGORA2 Lactobacillus brevis DSM 20054, a genome-scale metabolic model of Lactobacillus brevis DSM 20054, version 2.01. It holds 11 reactions and 10 genes.
Reactions are grouped by the subsystem they have in other AGORA2 strains.

1. N-Acetylglucosamine-6-Phosphate Deacetylase (AGDC), EC 3.5.1.25
   N-acetyl-D-glucosamine 6-phosphate(2-) + H2O → Acetate + D-Glucosamine 6-phosphate  (cytoplasm)
   Genes: FC61_RS09825
   Rhea 22939; KEGG R02059; MetaNetX MNXR95528

2. Glucosamine-6-Phosphate Deaminase (G6PDA), EC 3.5.99.6
   D-Glucosamine 6-phosphate + H2O → D-Fructose 6-phosphate + Ammonium  (cytoplasm)
   Genes: FC61_RS10555
   Rhea 12175; KEGG R00765; MetaNetX MNXR99905

3. Glutamine-Fructose-6-Phosphate Transaminase (GF6PTA), EC 2.6.1.16
   D-Fructose 6-phosphate + L-glutamine → D-Glucosamine 6-phosphate + L-glutamate  (cytoplasm)
   Genes: FC61_RS10550
   MetaNetX MNXR100107

4. N-acetylgalactosamine-6-phosphate amidohydrolase (AGDC2), EC 3.5.1.25
   N-Acetyl-D-galactosamine 6-phosphate + H2O → Acetate + D-galactosamine-6-phosphate  (cytoplasm)
   Genes: FC61_RS09825

5. UDP-N-Acetylglucosamine Diphosphorylase (UAGDP), EC 2.7.7.23
   N-Acetyl-D-glucosamine 1-phosphate + H+ + UTP → Diphosphate + UDP-N-acetyl-alpha-D-glucosamine(2-)  (cytoplasm)
   Genes: FC61_RS11705 and FC61_RS11705
   MetaNetX MNXR105033

6. UDP-N-acetylglucosamine 2-epimerase (UAG2E), EC 5.1.3.14
   UDP-N-acetyl-alpha-D-glucosamine(2-) ⇌ UDP-N-acetyl-D-mannosamine  (cytoplasm)
   Genes: FC61_RS03435
   MetaNetX MNXR55976

7. beta-1,4-N-acetylmannosaminyltransferase (UACMAMAT), EC 2.4.1.187
   UDP-N-acetyl-D-mannosamine + Undecaprenyl diphospho N-acetyl-glucosamine ⇌ N-Acetyl-beta-D-mannosaminyl-1,4-N-acetyl-D- glucosaminyldiphosphoundecaprenol + H+ + UDP  (cytoplasm)
   Genes: FC61_RS09840
   MetaNetX MNXR71097

8. UDP-N-acetyl-D-glucosamine 2-epimerase (Hydrolysis) (UAG2EMA), EC 3.2.1.183, 5.1.3.14, 5.1.3.7
   H2O + UDP-N-acetyl-alpha-D-glucosamine(2-) ⇌ N-acetyl-D-mannosamine + H+ + UDP  (cytoplasm)
   Genes: FC61_RS03435
   KEGG R00414; MetaNetX MNXR105025

9. UDP-N-Acetylglucosamine 4-Epimerase (UAG4E), EC 5.1.3.7
   UDP-N-acetyl-alpha-D-glucosamine(2-) ⇌ UDP-N-acetyl-D-galactosamine(2-)  (cytoplasm)
   MetaNetX MNXR55978

10. UDP-N-acetylglucosamine acyltransferase (UAGAAT), EC 2.3.1.129
   (R)-3-Hydroxytetradecanoyl-[acyl-carrier protein] + UDP-N-acetyl-alpha-D-glucosamine(2-) ⇌ acyl carrier protein + UDP-3-O-(3-hydroxytetradecanoyl)-N-acetylglucosamine  (cytoplasm)
   Genes: FC61_RS02825 or FC61_RS02730
   MetaNetX MNXR38095

11. UDP-N-acetylglucosamine 1-carboxyvinyltransferase (EC 2.5.1.7) (UAGCVT_r)
   Phosphoenolpyruvate + UDP-N-acetyl-alpha-D-glucosamine(2-) ⇌ phosphate + UDP-N-acetyl-3-O-(1-carboxyvinyl)-D-glucosamine  (cytoplasm)
   Genes: FC61_RS11260 or FC61_RS11800
   MetaNetX MNXR55980